# Microbial metabolism in diverse environments - Lysobacter antibioticus ATCC 29479 (part 1 of 2)
KEGG pathway laq01120
Organism: Lysobacter antibioticus ATCC 29479 (Prokaryotes > Bacteria > other Gammaproteobacteria > Lysobacter)
Derived from the reference map by orthology, which does not show that the pathway is active here.
Class: Pathway map

Pentose phosphate pathway (Pentose phosphate cycle) (module M00004, complete in this genome)
(1) beta-D-Glucose 6-phosphate <=> D-Glucono-1,5-lactone 6-phosphate. beta-D-Glucose 6-phosphate + NADP+ <=> D-Glucono-1,5-lactone 6-phosphate + NADPH + H+ (R02736, EC 1.1.1.363, 1.1.1.49). Catalysed by glucose-6-phosphate 1-dehydrogenase: zwf (GLA29479_1195), zwf (GLA29479_488). Alternatively: beta-D-Glucose 6-phosphate + NAD+ <=> D-Glucono-1,5-lactone 6-phosphate + NADH + H+ (R10907, EC 1.1.1.363). Catalysed by glucose-6-phosphate 1-dehydrogenase: zwf.
(2) D-Glucono-1,5-lactone 6-phosphate <=> 6-Phospho-D-gluconate. D-Glucono-1,5-lactone 6-phosphate + H2O <=> 6-Phospho-D-gluconate (R02035, EC 3.1.1.31). Catalysed by 6-phosphogluconolactonase: GLA29479_1197, pgl (GLA29479_489).
(3) 6-Phospho-D-gluconate <=> D-Ribulose 5-phosphate. 6-Phospho-D-gluconate + NADP+ <=> D-Ribulose 5-phosphate + CO2 + NADPH + H+ (R01528, EC 1.1.1.44). Catalysed by 6-phosphogluconate dehydrogenase: gnd (GLA29479_3118). Alternatively: 6-Phospho-D-gluconate + NAD+ <=> D-Ribulose 5-phosphate + CO2 + NADH + H+ (R10221, EC 1.1.1.343). Catalysed by 6-phosphogluconate dehydrogenase: gnd.
(4) D-Ribulose 5-phosphate <=> D-Xylulose 5-phosphate (R01529, EC 5.1.3.1). Catalysed by ribulose-phosphate 3-epimerase: rpe (GLA29479_2120).
(5) From the product of step 3: D-Ribulose 5-phosphate <=> D-Ribose 5-phosphate. D-Ribose 5-phosphate <=> D-Ribulose 5-phosphate (R01056, EC 5.3.1.6). Catalysed by ribose 5-phosphate isomerase A: rpiA (GLA29479_4205).
(6) D-Ribose 5-phosphate + D-Xylulose 5-phosphate <=> Sedoheptulose 7-phosphate + D-Glyceraldehyde 3-phosphate. Sedoheptulose 7-phosphate + D-Glyceraldehyde 3-phosphate <=> D-Ribose 5-phosphate + D-Xylulose 5-phosphate (R01641, EC 2.2.1.1). Catalysed by transketolase: tkt (GLA29479_4797).
(7) Sedoheptulose 7-phosphate + D-Glyceraldehyde 3-phosphate <=> D-Erythrose 4-phosphate + D-Fructose 6-phosphate (R08575, EC 2.2.1.2). Catalysed by transaldolase: tal (GLA29479_4116).
(8) D-Erythrose 4-phosphate + D-Xylulose 5-phosphate <=> D-Fructose 6-phosphate + D-Glyceraldehyde 3-phosphate. D-Fructose 6-phosphate + D-Glyceraldehyde 3-phosphate <=> D-Erythrose 4-phosphate + D-Xylulose 5-phosphate (R01067, EC 2.2.1.1). Catalysed by transketolase: tkt.
(9) D-Fructose 6-phosphate <=> alpha-D-Glucose 6-phosphate. alpha-D-Glucose 6-phosphate <=> D-Fructose 6-phosphate (R13199, EC 5.3.1.9). Catalysed by glucose-6-phosphate isomerase: pgi (GLA29479_1440).
(10) alpha-D-Glucose 6-phosphate <=> beta-D-Glucose 6-phosphate (R02739, EC 5.1.3.15, 5.3.1.9). Catalysed by glucose-6-phosphate 1-epimerase: GLA29479_2065; glucose-6-phosphate isomerase: pgi.

Methylcitrate cycle (module M00982, complete in this genome)
(1) Oxaloacetate + Propanoyl-CoA <=> 2-Methylcitrate. 2-Methylcitrate + CoA <=> Propanoyl-CoA + Oxaloacetate + H2O (R00931, EC 2.3.3.5). Catalysed by 2-methylcitrate synthase: GLA29479_3351.
(2) 2-Methylcitrate <=> 2-Methyl-trans-aconitate. Reaction R11263. No gene is listed for this step.
(3) 2-Methyl-trans-aconitate <=> (Z)-But-2-ene-1,2,3-tricarboxylate. Reaction R11264. No gene is listed for this step.
Alternative to steps 2-3: 2-Methylcitrate <=> (Z)-But-2-ene-1,2,3-tricarboxylate. 2-Methylcitrate <=> (Z)-But-2-ene-1,2,3-tricarboxylate + H2O (R04424, EC 4.2.1.79). Catalysed by 2-methylcitrate dehydratase: prpD (GLA29479_3333).
(4) (Z)-But-2-ene-1,2,3-tricarboxylate <=> (2S,3R)-3-Hydroxybutane-1,2,3-tricarboxylate. (2S,3R)-3-Hydroxybutane-1,2,3-tricarboxylate <=> (Z)-But-2-ene-1,2,3-tricarboxylate + H2O (R04425, EC 4.2.1.99). Catalysed by aconitate hydratase 2 / 2-methylisocitrate dehydratase: acnB (GLA29479_1841); aconitate hydratase A / 2-methylisocitrate dehydratase: acnA (GLA29479_1839).
(5) (2S,3R)-3-Hydroxybutane-1,2,3-tricarboxylate <=> Succinate. (2S,3R)-3-Hydroxybutane-1,2,3-tricarboxylate <=> Pyruvate + Succinate (R00409, EC 4.1.3.30). Catalysed by isocitrate/methylisocitrate lyase: aceA (GLA29479_4492); methylisocitrate lyase: prpB (GLA29479_3352).
(6) Succinate <=> Fumarate. Quinone + Succinate <=> Hydroquinone + Fumarate (R02164, EC 1.3.5.1). Catalysed by succinate dehydrogenase flavoprotein subunit: sdhA (GLA29479_1639); succinate dehydrogenase iron-sulfur subunit: GLA29479_1638; succinate dehydrogenase cytochrome b subunit: sdhC (GLA29479_1641); succinate dehydrogenase membrane anchor subunit: sdhD (GLA29479_1640).
(7) Fumarate <=> (S)-Malate. (S)-Malate <=> Fumarate + H2O (R01082, EC 4.2.1.2). Catalysed by fumarate hydratase, class I: GLA29479_1661; fumarate hydratase, class II: GLA29479_1142.
(8) (S)-Malate <=> Oxaloacetate. (S)-Malate + NAD+ <=> Oxaloacetate + NADH + H+ (R00342, EC 1.1.1.37). Catalysed by malate dehydrogenase: mdh (GLA29479_3362).

Entner-Doudoroff pathway, glucose-6P => glyceraldehyde-3P + pyruvate (module M00008, complete in this genome)
(1) beta-D-Glucose 6-phosphate <=> D-Glucono-1,5-lactone 6-phosphate. Reaction R02736 (zwf), as in step 1 of module M00004.
(2) D-Glucono-1,5-lactone 6-phosphate <=> 6-Phospho-D-gluconate. Reaction R02035 (GLA29479_1197, pgl), as in step 2 of module M00004.
(3) 6-Phospho-D-gluconate <=> 2-Dehydro-3-deoxy-6-phospho-D-gluconate. 6-Phospho-D-gluconate <=> 2-Dehydro-3-deoxy-6-phospho-D-gluconate + H2O (R02036, EC 4.2.1.12). Catalysed by phosphogluconate dehydratase: edd (GLA29479_491).
(4) 2-Dehydro-3-deoxy-6-phospho-D-gluconate <=> D-Glyceraldehyde 3-phosphate + Pyruvate (R05605, EC 4.1.2.14). Catalysed by 2-dehydro-3-deoxyphosphogluconate aldolase / (4S)-4-hydroxy-2-oxoglutarate aldolase: eda (GLA29479_493).

Assimilatory sulfate reduction, sulfate => H2S (module M00176, complete in this genome)
(1) Sulfate <=> Adenylyl sulfate. ATP + Sulfate <=> Diphosphate + Adenylyl sulfate (R00529, EC 2.7.7.4). Catalysed by bifunctional enzyme CysN/CysC: cysC (GLA29479_671); sulfate adenylyltransferase subunit 2: cysD (GLA29479_672).
(2) Adenylyl sulfate <=> 3'-Phosphoadenylyl sulfate. ATP + Adenylyl sulfate <=> ADP + 3'-Phosphoadenylyl sulfate (R00509, EC 2.7.1.25). Catalysed by bifunctional enzyme CysN/CysC: cysC.
(3) 3'-Phosphoadenylyl sulfate <=> Sulfite. Thioredoxin + 3'-Phosphoadenylyl sulfate <=> Thioredoxin disulfide + Sulfite + Adenosine 3',5'-bisphosphate (R02021, EC 1.8.4.8). Catalysed by phosphoadenosine phosphosulfate reductase: cysH (GLA29479_675).
(4) Sulfite <=> Hydrogen sulfide. Hydrogen sulfide + 3 NADP+ + 3 H2O <=> Sulfite + 3 NADPH + 3 H+ (R00858, EC 1.8.1.2). Catalysed by sulfite reductase (NADPH) flavoprotein alpha-component: GLA29479_666, GLA29479_673; sulfite reductase (NADPH) hemoprotein beta-component: cysI (GLA29479_674).

Assimilatory nitrate reduction, nitrate => ammonia (module M00531, complete in this genome)
(1) Nitrate <=> Nitrite. Nitrite + Acceptor + H2O <=> Nitrate + Reduced acceptor (R00798, EC 1.7.99.-). Catalysed by assimilatory nitrate reductase catalytic subunit: GLA29479_1793; nitrate reductase (cytochrome): napA (GLA29479_3638); nitrate reductase (cytochrome), electron transfer subunit: GLA29479_3639.
(2) Nitrite <=> Ammonia. Ammonia + 3 NAD+ + 2 H2O <=> Nitrite + 3 NADH + 3 H+ (R00787, EC 1.7.1.4). Catalysed by nitrite reductase [NAD(P)H] small subunit: nirD (GLA29479_1792); nitrite reductase [NAD(P)H] large subunit: nirB (GLA29479_1791). Alternatively: Ammonia + 3 NADP+ + 2 H2O <=> Nitrite + 3 NADPH + 3 H+ (R00789, EC 1.7.1.4). Catalysed by nitrite reductase [NAD(P)H] small subunit: nirD; nitrite reductase [NAD(P)H] large subunit: nirB.

Reductive pentose phosphate cycle (Calvin cycle) (module M00165, partly present)
(1) CO2 + D-Ribulose 1,5-bisphosphate <=> 3-Phospho-D-glycerate. Reaction R00024. No gene is listed for this step.
(2) 3-Phospho-D-glycerate <=> 3-Phospho-D-glyceroyl phosphate. ATP + 3-Phospho-D-glycerate <=> ADP + 3-Phospho-D-glyceroyl phosphate (R01512, EC 2.7.2.3). Catalysed by phosphoglycerate kinase: pgk (GLA29479_4615).
(3) 3-Phospho-D-glyceroyl phosphate <=> D-Glyceraldehyde 3-phosphate. D-Glyceraldehyde 3-phosphate + Orthophosphate + NAD+ <=> 3-Phospho-D-glyceroyl phosphate + NADH + H+ (R01061, EC 1.2.1.12). Catalysed by glyceraldehyde 3-phosphate dehydrogenase (phosphorylating): gap (GLA29479_4784).
(4) D-Glyceraldehyde 3-phosphate <=> Glycerone phosphate (R01015, EC 5.3.1.1). Catalysed by triosephosphate isomerase (TIM): tpiA (GLA29479_201).
(5) D-Glyceraldehyde 3-phosphate + Glycerone phosphate <=> D-Fructose 1,6-bisphosphate. D-Fructose 1,6-bisphosphate <=> Glycerone phosphate + D-Glyceraldehyde 3-phosphate (R01068, EC 4.1.2.13). Catalysed by fructose-bisphosphate aldolase, class I: fbab (GLA29479_1924).
(6) D-Fructose 1,6-bisphosphate <=> D-Fructose 6-phosphate. D-Fructose 1,6-bisphosphate + H2O <=> D-Fructose 6-phosphate + Orthophosphate (R00762, EC 3.1.3.11). Catalysed by fructose-1,6-bisphosphatase I: GLA29479_1339.
(7) D-Fructose 6-phosphate + D-Glyceraldehyde 3-phosphate <=> D-Erythrose 4-phosphate + D-Xylulose 5-phosphate. Reaction R01067 (tkt), as in step 8 of module M00004.
(8) D-Erythrose 4-phosphate + Glycerone phosphate <=> Sedoheptulose 1,7-bisphosphate. Sedoheptulose 1,7-bisphosphate <=> Glycerone phosphate + D-Erythrose 4-phosphate (R01829, EC 4.1.2.13). Catalysed by fructose-bisphosphate aldolase, class I: fbab.
(9) From the product of step 7: D-Erythrose 4-phosphate + D-Fructose 6-phosphate <=> Sedoheptulose 7-phosphate + D-Glyceraldehyde 3-phosphate. Reaction R08575 (tal), as in step 7 of module M00004.
(10) From the product of step 8: Sedoheptulose 1,7-bisphosphate <=> Sedoheptulose 7-phosphate. Reaction R01845. No gene is listed for this step.
(11) Sedoheptulose 7-phosphate + D-Glyceraldehyde 3-phosphate <=> D-Ribose 5-phosphate + D-Xylulose 5-phosphate. Reaction R01641 (tkt), as in step 6 of module M00004.
(12) D-Ribose 5-phosphate <=> D-Ribulose 5-phosphate. Reaction R01056 (rpiA), as in step 5 of module M00004.
(13) From the product of step 11: D-Xylulose 5-phosphate <=> D-Ribulose 5-phosphate. Reaction R01529 (rpe), as in step 4 of module M00004.
(14) D-Ribulose 5-phosphate <=> D-Ribulose 1,5-bisphosphate. Reaction R01523. No gene is listed for this step.

Reductive citrate cycle (Arnon-Buchanan cycle) (module M00173, partly present)
(1) Acetyl-CoA <=> Pyruvate. Reaction R01196 or R10866. No gene is listed for this step.
(2) Pyruvate <=> Phosphoenolpyruvate. ATP + Pyruvate + H2O <=> AMP + Phosphoenolpyruvate + Orthophosphate (R00199, EC 2.7.9.2). Catalysed by pyruvate, water dikinase: ppsA (GLA29479_2774).
(3) Phosphoenolpyruvate <=> Oxaloacetate. Orthophosphate + Oxaloacetate <=> H2O + Phosphoenolpyruvate + CO2 (R00345, EC 4.1.1.31). Catalysed by phosphoenolpyruvate carboxylase: ppc (GLA29479_2594), GLA29479_5014.
(4) Oxaloacetate <=> (S)-Malate. Reaction R00342 (mdh), as in step 8 of module M00982.
(5) (S)-Malate <=> Fumarate. Reaction R01082 (GLA29479_1661, GLA29479_1142), as in step 7 of module M00982.
(6) Fumarate <=> Succinate. Reaction R02164 (sdhA, GLA29479_1638, sdhC, sdhD), as in step 6 of module M00982.
(7) Succinate <=> Succinyl-CoA. ATP + Succinate + CoA <=> ADP + Orthophosphate + Succinyl-CoA (R00405, EC 6.2.1.5). Catalysed by succinyl-CoA synthetase alpha subunit: sucD (GLA29479_2000); succinyl-CoA synthetase beta subunit: sucC (GLA29479_2001).
(8) Succinyl-CoA <=> 2-Oxoglutarate. Reaction R01197. No gene is listed for this step.
(9) 2-Oxoglutarate <=> Isocitrate. Isocitrate + NADP+ <=> 2-Oxoglutarate + CO2 + NADPH + H+ (R00267, EC 1.1.1.42). Catalysed by isocitrate dehydrogenase: icd (GLA29479_285).
(10) Isocitrate <=> cis-Aconitate. Isocitrate <=> cis-Aconitate + H2O (R01900, EC 4.2.1.3). Catalysed by aconitate hydratase: acnA; aconitate hydratase 2 / 2-methylisocitrate dehydratase: acnB.
(11) cis-Aconitate <=> Citrate. Citrate <=> cis-Aconitate + H2O (R01325, EC 4.2.1.3). Catalysed by aconitate hydratase: acnA; aconitate hydratase 2 / 2-methylisocitrate dehydratase: acnB.
(12) Citrate <=> (3S)-Citryl-CoA. Reaction R01322. No gene is listed for this step.
(13) (3S)-Citryl-CoA <=> Oxaloacetate + Acetyl-CoA. Reaction R00354. No gene is listed for this step.

Further reactions
Acetyl-CoA <=> Malonyl-CoA. ATP + Acetyl-CoA + HCO3- <=> ADP + Orthophosphate + Malonyl-CoA (R00742, EC 6.4.1.2). Catalysed by acetyl-CoA carboxylase, biotin carboxylase subunit: accC (GLA29479_2237); acetyl-CoA carboxylase carboxyl transferase subunit alpha: accA (GLA29479_4531); acetyl-CoA carboxylase carboxyl transferase subunit beta: accD (GLA29479_195); acetyl-CoA carboxylase biotin carboxyl carrier protein: accB (GLA29479_2235).
3-Hydroxypropionyl-CoA <=> Propenoyl-CoA. 3-Hydroxypropionyl-CoA <=> Propenoyl-CoA + H2O (R03045, EC 4.2.1.17). Catalysed by 3-hydroxyacyl-CoA dehydrogenase / enoyl-CoA hydratase / 3-hydroxybutyryl-CoA epimerase: GLA29479_4890.
Propenoyl-CoA <=> Propanoyl-CoA. Propanoyl-CoA + NADP+ <=> Propenoyl-CoA + NADPH + H+ (R00919, EC 1.3.1.-). Catalysed by acrylyl-CoA reductase (NADPH): yhfP (GLA29479_1160).
Crotonoyl-CoA <=> (S)-3-Hydroxybutanoyl-CoA. (S)-3-Hydroxybutanoyl-CoA <=> Crotonoyl-CoA + H2O (R03026, EC 4.2.1.17). Catalysed by 3-hydroxyacyl-CoA dehydrogenase / enoyl-CoA hydratase / 3-hydroxybutyryl-CoA epimerase: GLA29479_4890.
(S)-3-Hydroxybutanoyl-CoA <=> Acetoacetyl-CoA. (S)-3-Hydroxybutanoyl-CoA + NAD+ <=> Acetoacetyl-CoA + NADH + H+ (R01975, EC 1.1.1.35). Catalysed by 3-hydroxyacyl-CoA dehydrogenase / enoyl-CoA hydratase / 3-hydroxybutyryl-CoA epimerase: GLA29479_4890; 3-hydroxyacyl-CoA dehydrogenase: GLA29479_2804.
Acetoacetyl-CoA <=> Acetyl-CoA. 2 Acetyl-CoA <=> CoA + Acetoacetyl-CoA (R00238, EC 2.3.1.16, 2.3.1.9). Catalysed by acetyl-CoA C-acetyltransferase: GLA29479_3, GLA29479_3838; acetyl-CoA acyltransferase: GLA29479_2805.
2-Hydroxymuconate semialdehyde <=> 2-Hydroxymuconate. 2-Hydroxymuconate semialdehyde + NAD+ + H2O <=> 2-Hydroxymuconate + NADH + H+ (R02762, EC 1.2.1.85). Catalysed by aminomuconate-semialdehyde/2-hydroxymuconate-6-semialdehyde dehydrogenase: GLA29479_1093.
2-Hydroxymuconate <=> gamma-Oxalocrotonate (R03966, EC 5.3.2.6). Catalysed by 4-oxalocrotonate tautomerase: GLA29479_4147.
2-Hydroxy-2,4-pentadienoate <=> 4-Hydroxy-2-oxopentanoate. 2-Hydroxy-2,4-pentadienoate + H2O <=> 4-Hydroxy-2-oxopentanoate (R02601, EC 4.2.1.80). Catalysed by 2-keto-4-pentenoate hydratase: mhpD (GLA29479_2995).
2-Hydroxy-5-methyl-cis,cis-muconic semialdehyde <=> 2-Hydroxy-5-methyl-cis,cis-muconate. 2-Hydroxy-5-methyl-cis,cis-muconic semialdehyde + NAD+ + H2O <=> 2-Hydroxy-5-methyl-cis,cis-muconate + NADH + H+ (R05353, EC 1.2.1.85). Catalysed by aminomuconate-semialdehyde/2-hydroxymuconate-6-semialdehyde dehydrogenase: GLA29479_1093.
2-Hydroxy-5-methyl-cis,cis-muconate <=> 2-Oxo-5-methyl-cis-muconate (R05389, EC 5.3.2.6). Catalysed by 4-oxalocrotonate tautomerase: GLA29479_4147.
Acetoacetyl-CoA <=> (R)-3-Hydroxybutanoyl-CoA. (R)-3-Hydroxybutanoyl-CoA + NADP+ <=> Acetoacetyl-CoA + NADPH + H+ (R01977, EC 1.1.1.36). Catalysed by acetoacetyl-CoA reductase: phbB-1 (GLA29479_2564), phbB-1 (GLA29479_4834), phbB-2 (GLA29479_4836).
Oxaloacetate + Acetyl-CoA <=> Citrate. Citrate + CoA <=> Acetyl-CoA + H2O + Oxaloacetate (R00351, EC 2.3.3.1, 2.3.3.5). Catalysed by citrate synthase: gltA (GLA29479_4167); 2-methylcitrate synthase: GLA29479_3351.
Isocitrate <=> Oxalosuccinate. Isocitrate + NADP+ <=> Oxalosuccinate + NADPH + H+ (R01899, EC 1.1.1.42). Catalysed by isocitrate dehydrogenase: icd.
Oxalosuccinate <=> 2-Oxoglutarate. Oxalosuccinate <=> 2-Oxoglutarate + CO2 (R00268, EC 1.1.1.42). Catalysed by isocitrate dehydrogenase: icd.
2-Oxoglutarate <=> L-Glutamate. L-Glutamate + NADP+ + H2O <=> 2-Oxoglutarate + Ammonia + NADPH + H+ (R00248, EC 1.4.1.13). Catalysed by glutamate synthase (NADPH) large chain: GLA29479_1280; glutamate synthase (NADPH) small chain: gltD (GLA29479_1281).
Glutaryl-CoA <=> Crotonoyl-CoA. Glutaryl-CoA + Electron-transferring flavoprotein <=> Crotonoyl-CoA + Reduced electron-transferring flavoprotein + CO2 (R02488, EC 1.3.8.6). Catalysed by glutaryl-CoA dehydrogenase: GLA29479_1648.
L-Lysine <=> D-Lysine (R00460, EC 5.1.1.10). Catalysed by amino-acid racemase: racX (GLA29479_1315).
L-2-Aminoadipate 6-semialdehyde <=> L-2-Aminoadipate (R13037). Catalysed by L-aminoadipate-semialdehyde dehydrogenase: GLA29479_4621.
Glycine <=> L-Serine. 5,10-Methylenetetrahydrofolate + Glycine + H2O <=> Tetrahydrofolate + L-Serine (R00945, EC 2.1.2.1). Catalysed by glycine hydroxymethyltransferase: glyA2 (GLA29479_4289).
Hydroxypyruvate <=> D-Glycerate. D-Glycerate + NAD+ <=> Hydroxypyruvate + NADH + H+ (R01388, EC 1.1.1.81). Catalysed by glyoxylate/hydroxypyruvate/2-ketogluconate reductase: GLA29479_185.
2-Phospho-D-glycerate <=> Phosphoenolpyruvate. 2-Phospho-D-glycerate <=> Phosphoenolpyruvate + H2O (R00658, EC 4.2.1.11). Catalysed by enolase 1/2/3: eno (GLA29479_865).
trans-Cinnamate <=> cis-3-(3-Carboxyethenyl)-3,5-cyclohexadiene-1,2-diol. trans-Cinnamate + Oxygen + NADH + H+ <=> cis-3-(3-Carboxyethenyl)-3,5-cyclohexadiene-1,2-diol + NAD+ (R06783, EC 1.14.12.19). Catalysed by 3-phenylpropionate/trans-cinnamate dioxygenase ferredoxin component: bnzC (GLA29479_659).
5-Carboxy-2-pentenoyl-CoA <=> (3S)-3-Hydroxyadipyl-CoA. 5-Carboxy-2-pentenoyl-CoA + H2O <=> (3S)-3-Hydroxyadipyl-CoA (R06942, EC 4.2.1.17). Catalysed by 3-hydroxyacyl-CoA dehydrogenase / enoyl-CoA hydratase / 3-hydroxybutyryl-CoA epimerase: GLA29479_4890.
(3S)-3-Hydroxyadipyl-CoA <=> 3-Oxoadipyl-CoA. (3S)-3-Hydroxyadipyl-CoA + NAD+ <=> 3-Oxoadipyl-CoA + NADH + H+ (R06941, EC 1.1.1.35). Catalysed by 3-hydroxyacyl-CoA dehydrogenase / enoyl-CoA hydratase / 3-hydroxybutyryl-CoA epimerase: GLA29479_4890.
3-Oxoadipyl-CoA <=> Succinyl-CoA. Succinyl-CoA + Acetyl-CoA <=> CoA + 3-Oxoadipyl-CoA (R00829, EC 2.3.1.16). Catalysed by acetyl-CoA acyltransferase: GLA29479_2805.
Acetate <=> Acetyl-CoA. ATP + Acetate + CoA <=> AMP + Diphosphate + Acetyl-CoA (R00235, EC 6.2.1.1). Catalysed by acetyl-CoA synthetase: acsA (GLA29479_3315).
10-Formyltetrahydrofolate <=> 5,10-Methenyltetrahydrofolate. 5,10-Methenyltetrahydrofolate + H2O <=> 10-Formyltetrahydrofolate + H+ (R01655, EC 3.5.4.9). Catalysed by methylenetetrahydrofolate dehydrogenase (NADP+) / methenyltetrahydrofolate cyclohydrolase: folD (GLA29479_2785).
5,10-Methenyltetrahydrofolate <=> 5,10-Methylenetetrahydrofolate. 5,10-Methylenetetrahydrofolate + NADP+ <=> 5,10-Methenyltetrahydrofolate + NADPH (R01220, EC 1.5.1.5). Catalysed by methylenetetrahydrofolate dehydrogenase (NADP+) / methenyltetrahydrofolate cyclohydrolase: folD.
5,10-Methylenetetrahydrofolate <=> 5-Methyltetrahydrofolate. 5-Methyltetrahydrofolate + NAD+ <=> 5,10-Methylenetetrahydrofolate + NADH + H+ (R07168, EC 1.5.1.54). Catalysed by methylenetetrahydrofolate reductase (NADH): metF (GLA29479_4588).
(2R)-3-Sulfolactate <=> 3-Sulfopyruvate. (2R)-3-Sulfolactate + NAD+ <=> 3-Sulfopyruvate + NADH + H+ (R07136, EC 1.1.1.37). Catalysed by malate dehydrogenase: mdh.
D-Galactonate <=> 2-Dehydro-3-deoxy-D-galactonate. D-Galactonate <=> 2-Dehydro-3-deoxy-D-galactonate + H2O (R03033, EC 4.2.1.6). Catalysed by galactonate dehydratase: GLA29479_2925.
L-Aspartate <=> 4-Phospho-L-aspartate. ATP + L-Aspartate <=> ADP + 4-Phospho-L-aspartate (R00480, EC 2.7.2.4). Catalysed by bifunctional aspartokinase / homoserine dehydrogenase 1: GLA29479_3459; bifunctional diaminopimelate decarboxylase / aspartate kinase: GLA29479_625.
4-Phospho-L-aspartate <=> L-Aspartate 4-semialdehyde. L-Aspartate 4-semialdehyde + Orthophosphate + NADP+ <=> 4-Phospho-L-aspartate + NADPH + H+ (R02291, EC 1.2.1.11). Catalysed by aspartate-semialdehyde dehydrogenase: asd (GLA29479_186).
2-Hydroxycyclohexane-1-carbonyl-CoA <=> 2-Oxocyclohexane-1-carbonyl-CoA. 2-Hydroxycyclohexane-1-carbonyl-CoA + NAD+ <=> 2-Oxocyclohexane-1-carbonyl-CoA + NADH + H+ (R05582, EC 1.1.1.-). Catalysed by 2-hydroxycyclohexanecarboxyl-CoA dehydrogenase: GLA29479_2924.
2-Dehydro-3-deoxy-D-gluconate <=> 2-Dehydro-3-deoxy-6-phospho-D-gluconate. ATP + 2-Dehydro-3-deoxy-D-gluconate <=> ADP + 2-Dehydro-3-deoxy-6-phospho-D-gluconate (R01541, EC 2.7.1.45). Catalysed by 2-dehydro-3-deoxygluconokinase: GLA29479_3000.
3-Oxopropanoate <=> Acetyl-CoA. 3-Oxopropanoate + CoA + NAD+ <=> Acetyl-CoA + CO2 + NADH + H+ (R00705, EC 1.2.1.18, 1.2.1.27). Catalysed by malonate-semialdehyde dehydrogenase (acetylating) / methylmalonate-semialdehyde dehydrogenase: mmsA (GLA29479_2406).
3-Oxopropanoate <=> Acetyl-CoA. 3-Oxopropanoate + CoA + NADP+ <=> Acetyl-CoA + CO2 + NADPH + H+ (R00706, EC 1.2.1.18). Catalysed by malonate-semialdehyde dehydrogenase (acetylating) / methylmalonate-semialdehyde dehydrogenase: mmsA.
D-Fructose 6-phosphate <=> D-Fructose 1,6-bisphosphate. ATP + D-Fructose 6-phosphate <=> ADP + D-Fructose 1,6-bisphosphate (R00756, EC 2.7.1.11). Catalysed by ATP-dependent phosphofructokinase / diphosphate-dependent phosphofructokinase: GLA29479_3436.
(S)-Malate <=> Pyruvate + CO2. (S)-Malate + NADP+ <=> Pyruvate + CO2 + NADPH + H+ (R00216, EC 1.1.1.40). Catalysed by malate dehydrogenase (oxaloacetate-decarboxylating)(NADP+): GLA29479_2558.
2-Oxo-2,3-dihydrofuran-5-acetate <=> 3-Oxoadipate. 2-Oxo-2,3-dihydrofuran-5-acetate + H2O <=> 3-Oxoadipate (R02991, EC 3.1.1.24). Catalysed by 3-oxoadipate enol-lactonase: pcaD (GLA29479_2865).
3-(Methylthio)propanoyl-CoA <=> 3-(Methylthio)acryloyl-CoA. 3-(Methylthio)propanoyl-CoA + Acceptor <=> 3-(Methylthio)acryloyl-CoA + Reduced acceptor (R11130, EC 1.3.99.41). Catalysed by 3-(methylsulfanyl)propanoyl-CoA dehydrogenase: GLA29479_4233.
Glycolate <=> Glyoxylate. Glycolate + NADP+ <=> Glyoxylate + NADPH + H+ (R00465, EC 1.1.1.79). Catalysed by glyoxylate/hydroxypyruvate/2-ketogluconate reductase: GLA29479_185.
Glycolate <=> Glyoxylate. Glycolate + Oxygen <=> Glyoxylate + Hydrogen peroxide (R00475, EC 1.1.3.15). Catalysed by glycolate dehydrogenase iron-sulfur subunit: GLA29479_2098.
Glycolate <=> Glyoxylate. Glycolate + Acceptor <=> Glyoxylate + Reduced acceptor (R00476, EC 1.1.99.14). Catalysed by glycolate dehydrogenase iron-sulfur subunit: GLA29479_2098.
Fumarate + Acetoacetate <=> 4-Fumarylacetoacetate. Acetoacetate + Fumarate <=> 4-Fumarylacetoacetate + H2O (R01364, EC 3.7.1.2). Catalysed by fumarylacetoacetate (FAA) hydrolase: GLA29479_2090.
(S)-Malate <=> Glyoxylate. (S)-Malate + CoA <=> Acetyl-CoA + H2O + Glyoxylate (R00472, EC 2.3.3.9). Catalysed by malate synthase: aceB (GLA29479_4491).
Pyruvate <=> Phosphoenolpyruvate. ATP + Pyruvate <=> ADP + Phosphoenolpyruvate (R00200, EC 2.7.1.40). Catalysed by pyruvate kinase: pyk (GLA29479_1926).
Pyruvate <=> Acetyl-CoA. Pyruvate + CoA + NAD+ <=> Acetyl-CoA + CO2 + NADH + H+ (R00209, EC 1.2.1.104). Catalysed by pyruvate dehydrogenase E1 component: aceE (GLA29479_2553); dihydrolipoyl dehydrogenase: lpdA (GLA29479_1155), lpdA (GLA29479_2330); pyruvate dehydrogenase E2 component (dihydrolipoyllysine-residue acetyltransferase): aceF (GLA29479_2332).
Oxaloacetate <=> Phosphoenolpyruvate. GTP + Oxaloacetate <=> GDP + Phosphoenolpyruvate + CO2 (R00431, EC 4.1.1.32). Catalysed by phosphoenolpyruvate carboxykinase (GTP): GLA29479_4358.
Oxaloacetate <=> Phosphoenolpyruvate. ITP + Oxaloacetate <=> IDP + Phosphoenolpyruvate + CO2 (R00726, EC 4.1.1.32). Catalysed by phosphoenolpyruvate carboxykinase (GTP): GLA29479_4358.
L-Glutamate <=> L-Glutamine. 2 L-Glutamate + NADP+ <=> L-Glutamine + 2-Oxoglutarate + NADPH + H+ (R00114, EC 1.4.1.13). Catalysed by glutamate synthase (NADPH) large chain: GLA29479_1280; glutamate synthase (NADPH) small chain: gltD.
L-Glutamate <=> 2-Oxoglutarate. L-Glutamate + NAD+ + H2O <=> 2-Oxoglutarate + Ammonia + NADH + H+ (R00243, EC 1.4.1.2). Catalysed by glutamate dehydrogenase: GLA29479_1117.
2-Oxoglutarate <=> Succinyl-CoA. 2-Oxoglutarate + CoA + NAD+ <=> Succinyl-CoA + CO2 + NADH + H+ (R08549, EC 1.2.1.105). Catalysed by 2-oxoglutarate dehydrogenase E1 component: sucA (GLA29479_1153); dihydrolipoyl dehydrogenase: lpdA; 2-oxoglutarate dehydrogenase E2 component (dihydrolipoamide succinyltransferase): sucB (GLA29479_1154).
